One subsystem of Path2Models BMID000000140975, a genome-scale metabolic model of Thermosynechococcus elongatus (strain BP-1): 3 reactions and 1 gene.
The model assigns no subsystems; reactions are grouped by the KEGG pathway of their KEGG reaction, so a group may be only a fragment of its pathway. Arrows are two-way because the pipeline did not curate directions.

1. R05657, EC 2.1.1.-
   1-phenanthrol + CH3-R <=> L-argininium(1+) + 1-methoxyphenanthrene  (intracellular)
   Genes: tll1604

2. R09180, EC 2.1.1.-
   CH3-R + 1-Hydroxy-6-methoxypyrene <=> 1,6-Dimethoxypyrene + L-argininium(1+)  (intracellular)
   Genes: tll1604

3. R09177, EC 2.1.1.-
   H(+) + S-adenosyl-L-homocysteine + 1-Methoxypyrene <=> S-adenosyl-L-methionine + 1-Hydroxypyrene  (intracellular)
   Genes: tll1604

Subsystem: Polycyclic aromatic hydrocarbon degradation